One subsystem of AGORA2 Streptococcus pneumoniae 2081685, a genome-scale metabolic model of Streptococcus pneumoniae 2081685, version 2.01: 14 reactions and 10 genes.

- 5-Deoxyadenosine + H2O => 5-deoxyribose + Adenine in the cytosol. 5-deoxyadenosine nuclosidase, no gene assigned.
- S-Adenosyl-L-methionine + H+ => S-Adenosylmethioninamine + CO2 in the cytosol. Adenosylmethionine Decarboxylase (EC 4.1.1.50), no gene assigned.
- L-arginine + H2O => L-citrulline + Ammonium in the cytosol. Arginine deiminase (EC 3.5.3.6), encoded by AMCSP10_RS12735.
- L-arginine + H+ => agmatinium(2+) + CO2 in the cytosol. arginine decarboxylase (EC 4.1.1.19), encoded by AMCSP10_RS06535.
- agmatinium(2+) + H2O => N-Carbamoylputrescine + Ammonium in the cytosol. Agmantine deiminase (EC 3.5.3.12), encoded by AMCSP10_RS06565.
- ATP + CO2 + Ammonium <=> ADP + Carbamoyl phosphate + 2 H+ in the cytosol. Carbamate kinase (EC 2.7.2.2), encoded by AMCSP10_RS12745.
- 2-Oxoglutarate + erythro-4-hydroxy-L-glutamate(1-) => 4-hydroxy-2-oxoglutarate(2-) + L-glutamate in the cytosol. L-Erythro-4-Hydroxyglutamate:2-Oxoglutarate Aminotransferase (EC 2.6.1.1), encoded by AMCSP10_RS09760.
- 4-hydroxy-2-oxoglutarate(2-) <=> glyoxylate + Pyruvate in the cytosol. 2-dehydro-3-deoxy-phosphogluconate aldolase (EC 4.1.2.14), encoded by AMCSP10_RS04010 and AMCSP10_RS04010.
- ATP + L-glutamate => ADP + L-Glutamate 5-phosphate in the cytosol. glutamate 5-kinase (EC 2.7.2.11), encoded by 914138.3.732.peg.
- L-Glutamate 5-phosphate + H+ + NADPH <=> L-Glutamate 5-semialdehyde + NADP+ + phosphate in the cytosol. Glutamate-5-semialdehyde dehydrogenase, reversible (EC 1.2.1.41), encoded by 914138.3.733.peg.
- 5-Methylthioadenosine + H2O => 5-Methylthio-D-ribose + Adenine in the cytosol. methylthioadenosine nucleosidase (EC 3.2.2.16), encoded by AMCSP10_RS06915 and AMCSP10_RS06915.
- 2-Oxoglutarate + Ornithine => L-Glutamate 5-semialdehyde + L-glutamate in the cytosol. ornithine transaminase (EC 2.6.1.13), no gene assigned.
- NADP+ + L-proline <=> 1-Pyrroline-5-carboxylate + 2 H+ + NADPH in the cytosol. L-ProlineNADP+ 5-oxidoreductase (EC 1.5.1.2), encoded by AMCSP10_RS06625.
- NAD+ + L-proline => 1-Pyrroline-5-carboxylate + 2 H+ + NADH in the cytosol. L-ProlineNAD+ 5-Oxidoreductase (EC 1.5.1.2, 1.5.99.8), encoded by AMCSP10_RS06625.

Subsystem: Arginine and proline metabolism